AGORA2 Lachnoclostridium nov ERR2221158: genome-scale metabolic model of Lachnoclostridium nov ERR2221158 (version 2.01)
AGORA2 reconstructs the metabolism of human-associated microbes: drafts from KBase/ModelSEED refined with the DEMETER pipeline (Heinken et al. 2023, PMID 36658342).

The model has 1184 reactions, 1084 metabolites and 1050 genes. Metabolites by compartment: cytoplasm 963, extracellular 121.
Reactions are grouped by the subsystem they have in other AGORA2 strains.

Subsystems (reactions, genes):
- Glycerophospholipid metabolism: 169, 24
- Transport, extracellular: 132, 191
- Exchange/demand reaction: 132, 121
- Fatty acid synthesis: 98, 19
- Cell wall biosynthesis: 53, 24
- Nucleotide interconversion: 46, 39
- Glycolysis/gluconeogenesis: 32, 58
- Vitamin B12 metabolism: 25, 15
- Valine, leucine, and isoleucine metabolism: 24, 19
- Pentose phosphate pathway: 24, 78
- Pyruvate metabolism: 22, 75
- Folate metabolism: 20, 15
- Starch and sucrose metabolism: 20, 13
- Arginine and proline metabolism: 18, 29
- Peptide metabolism: 18, 4
- NAD metabolism: 17, 13
- Glycine, serine, alanine, and threonine metabolism: 15, 33
- Aminosugar metabolism: 14, 21
- Ubiquinone and other terpenoid-quinone biosynthesis: 14, 5
- Terpenoid backbone biosynthesis: 14, 9
- Pyrimidine catabolism: 13, 9
- Methionine and cysteine metabolism: 12, 18
- Pyrimidine synthesis: 12, 21
- Purine catabolism: 11, 15
- Purine synthesis: 11, 10
- Histidine metabolism: 11, 12
- Fructose and mannose metabolism: 11, 31
- Butanoate metabolism: 10, 9
- Vitamin B2 metabolism: 10, 10
- Phenylalanine metabolism: 10, 13
- Tryptophan metabolism: 9, 10
- Fatty acid oxidation: 9, 7
- Alanine and aspartate metabolism: 9, 16
- Vitamin B6 metabolism: 8, 6
- Citric acid cycle: 8, 11
- Glyoxylate and dicarboxylate metabolism: 8, 11
- Pentose and glucuronate interconversions: 7, 14
- Urea cycle: 7, 9
- CoA synthesis: 7, 8
- Glutamate metabolism: 7, 14
- Thiamine metabolism: 7, 12
- Plant polysaccharide degradation: 6, 6
- Respiration: 6, 20
- Galactose metabolism: 6, 21
- Propanoate metabolism: 5, 29
- Lysine metabolism: 5, 7
- Heme synthesis: 5, 4
- Inositol phosphate metabolism: 4, 7
- Cholesterol metabolism: 4, 3
- Unassigned: 4, 7
- Beta-alanine metabolism: 3, 1
- Biotin metabolism: 3, 6
- Nucleotide salvage pathway: 3, 2
- Tyrosine metabolism: 3, 9
- Glutathione metabolism: 2, 4
- Nucleotide sugar metabolism: 2, 2
- Lipopolysaccharide biosynthesis: 2, 5
- Biosynthesis of siderophore group nonribosomal peptides: 2, 2
- Naphthalene degradation: 2, 4
- ROS detoxification: 2, 3
- Methane metabolism: 1, 3
- Phosphonate and phosphinate metabolism: 1, 1
- Ascorbate and aldarate metabolism: 1, 1
- tRNA Charging: 1, 1
- Tetrahydrobiopterin metabolism: 1, 1
- Squalene and cholesterol synthesis: 1, 2
- Aminophosphonate metabolism: 1, 1
- Oxidative phosphorylation: 1, 1
- Selenoamino acid metabolism: 1, 1
- Sulfur metabolism: 1, 2
- Reactions with no subsystem: 1, 0